KBase model GCF_000212415.1: Porphyrin and chlorophyll metabolism
Organism: Treponema brennaborense DSM 12168
17 reactions and 2 genes.
The model file names no subsystems; reactions are grouped by the subsystem or pathway that their identifiers have in BiGG, VMH, KEGG or MetaCyc, so a group may be only a fragment of its pathway.

1. L-Glutamate:tRNA(Glu) ligase (AMP-forming) (rxn06937_c0), EC 6.1.1.17, 6.1.1.24
   ATP + L-Glutamate + tRNA-Glu → PPi + AMP + H+ + L-Glutamyl-tRNA-Glu  (cytosol)
   Genes: TREBR_RS10635
   KEGG R05578

2. Nicotinate-nucleotide:dimethylbenzimidazole phospho-D-ribosyltransferase (rxn02897_c0), EC 2.4.2.21
   Nicotinate ribonucleotide + Dimethylbenzimidazole → H+ + Niacin + alpha-Ribazole 5'-phosphate  (cytosol)
   KEGG R04148

3. alpha-ribazole 5-phosphate phosphatase (rxn03150_c0), EC 3.1.3.73
   H2O + alpha-Ribazole 5'-phosphate → Phosphate + alpha-Ribazole  (cytosol)
   KEGG R04594

4. Adenosylcobalamin 5'-phosphate synthase (rxn03538_c0), EC 2.7.8.26
   alpha-Ribazole + Adenosylcobinamide-GDP → H+ + GMP + Calomide  (cytosol)
   KEGG R05223

5. ATP:cobinamide Cobeta-adenosyltransferase (rxn05029_c0), EC 2.5.1.17
   ATP + H+ + Cobinamide → Triphosphate + Adenosyl cobinamide  (cytosol)
   KEGG R07268

6. Adenosyl cobinamide kinase (rxn03536_c0), EC 2.7.1.156
   ATP + Adenosyl cobinamide → ADP + H+ + Adenosyl cobinamide phosphate  (cytosol)
   KEGG R05221

7. Adenosyl cobinamide phosphate guanyltransferase (rxn03537_c0), EC 2.7.7.62
   GTP + Adenosyl cobinamide phosphate → PPi + H+ + Adenosylcobinamide-GDP  (cytosol)
   KEGG R05222

8. 5-aminolevulinate hydro-lyase (adding 5-aminolevulinate and cyclizing; porphobilinogen-forming) (rxn00029_c0), EC 4.2.1.24
   2 5-Aminolevulinate → 2 H2O + H+ + Porphobilinogen  (cytosol)
   KEGG R00036

9. porphobilinogen:(4-[2-carboxyethyl]-3-[carboxymethyl]pyrrol-2-yl)methyltransferase (hydrolysing) (rxn00060_c0), EC 2.5.1.61, 4.3.1.8
   H2O + 4 Porphobilinogen → 4 NH3 + Hydroxymethylbilane  (cytosol)
   KEGG R00084

10. Hydroxymethylbilane hydro-lyase(cyclizing) (rxn02264_c0), EC 4.2.1.75
   Hydroxymethylbilane → H2O + UroporphyrinogenIII  (cytosol)
   KEGG R03165

11. Uroporphyrinogen-III carboxy-lyase (rxn02288_c0), EC 4.1.1.37
   4 H+ + UroporphyrinogenIII → 4 CO2 + CoproporphyrinogenIII  (cytosol)
   KEGG R03197

12. Coproporphyrinogen:oxygen oxidoreductase(decarboxylating) (rxn02303_c0), EC 1.3.3.3
   O2 + 2 H+ + CoproporphyrinogenIII ⇌ 2 H2O + 2 CO2 + ProtoporphyrinogenIX  (cytosol)
   Genes: TREBR_RS07215
   KEGG R03220

13. Protoporphyrinogen-IX:oxygen oxidoreductase (rxn02304_c0), EC 1.3.3.4
   3 O2 + 2 ProtoporphyrinogenIX → 6 H2O + 2 Protoporphyrin  (cytosol)
   KEGG R03222

14. protoheme ferro-lyase (protoporphyrin-forming) (rxn00224_c0), EC 4.99.1.1
   Protoporphyrin + Fe2+ → Heme + 2 H+  (cytosol)
   KEGG R00310

15. S-Adenosyl-L-methionine:uroporphyrin-III C-methyltransferase (rxn02287_c0), EC 2.1.1.107
   2 S-Adenosyl-L-methionine + UroporphyrinogenIII → 2 S-Adenosyl-homocysteine + H+ + Precorrin 2  (cytosol)
   KEGG R03194

16. S-Adenosyl-L-methionine:uroporphyrin-III C-methyltransferase (rxn02774_c0), EC 1.3.1.76
   NAD + Precorrin 2 → NADH + 2 H+ + Sirohydrochlorin  (cytosol)
   KEGG R03947

17. S-Adenosyl-L-methionine:uroporphyrin-III C-methyltransferase (rxn02056_c0), EC 4.99.1.4
   Sirohydrochlorin + Fe2+ → 2 H+ + Siroheme  (cytosol)
   KEGG R02864

Genes: TREBR_RS10635, TREBR_RS07215